panAcidaminococcus_fermentans (opencobra/cobratoolbox): Vitamin B2 metabolism
Organism: Acidaminococcus fermentans DSM 20731
13 reactions and 12 genes.

1. 3,4-Dihydroxy-2-butanone-4-phosphate synthase, EC 4.1.99.12
   D-ribulose 5-phosphate(2-) => 3,4-dihydroxy-2-butanone 4-phosphate + Formate + H+  (cytosol)
   Genes: 591001.3.peg.376

2. riboflavin synthase, EC 2.5.1.78, 2.5.1.9
   4-(1-D-Ribitylamino)-5-aminouracil + 3,4-dihydroxy-2-butanone 4-phosphate => 6,7-Dimethyl-8-(1-D-ribityl)lumazine + 2 H2O + phosphate  (cytosol)
   Genes: 591001.3.peg.377

3. riboflavin synthase, EC 2.5.1.9
   2 6,7-Dimethyl-8-(1-D-ribityl)lumazine => 4-(1-D-Ribitylamino)-5-aminouracil + Riboflavin  (cytosol)
   Genes: 591001.3.peg.375

4. Riboflavin Kinase, EC 2.7.1.26
   ATP + Riboflavin => ADP + FMN + H+  (cytosol)
   Genes: 591001.3.peg.1329

5. FMN Adenylyltransferase, EC 2.7.7.2
   ATP + FMN + H+ => FAD + Diphosphate  (cytosol)
   Genes: 591001.3.peg.1329

6. FAD reductase, EC 1.5.1.36, 1.5.1.37, 1.5.1.45
   FAD + H+ + NADH => FADH2 + NAD+  (cytosol)
   Genes: g.2555.peg.309

7. GTP cyclohydrolase II
   GTP + 3 H2O => 2,5-Diamino-6-hydroxy-4-(5-phosphoribosylamino)-pyrimidine + Formate + 2 H+ + Diphosphate  (cytosol)
   Genes: g.2555.peg.1227

8. diaminohydroxyphosphoribosylaminopyrimidine deaminase
   2,5-Diamino-6-hydroxy-4-(5-phosphoribosylamino)-pyrimidine + H2O + H+ => 5-Amino-6-(5-phosphoribosylamino)uracil + Ammonium  (cytosol)
   Genes: (g.2555.peg.1721 or g.2555.peg.1997) and g.2555.peg.1997

9. 5-amino-6-(5-phosphoribosylamino)uracil reductase, EC 1.1.1.193
   5-Amino-6-(5-phosphoribosylamino)uracil + H+ + NADPH => 5-Amino-6-(5-phosphoribitylamino)uracil + NADP+  (cytosol)
   Genes: 591001.3.peg.374

10. GTP cyclohydrolase II (25drapp), EC 3.5.4.25
   GTP + 3 H2O => 2,5-Diamino-6-(ribosylamino)-4-(3H)-pyrimidinone 5-phosphate + Formate + 2 H+ + Diphosphate  (cytosol)
   Genes: 591001.3.peg.376

11. diaminohydroxyphosphoribosylaminopryrimidine deaminase (25drapp), EC 3.5.4.26
   2,5-Diamino-6-(ribosylamino)-4-(3H)-pyrimidinone 5-phosphate + H2O + H+ => 5-Amino-6-(5-phosphoribosylamino)uracil + Ammonium  (cytosol)
   Genes: 591001.3.peg.374

12. GTP diphosphokinase, EC 2.7.6.5
   ATP + GTP => AMP + Guanosine 3-diphosphate 5-triphosphate + H+  (cytosol)
   Genes: g.2555.peg.957 or g.2555.peg.2071

13. 5-Nucleotidase (dTMP), EC 3.1.3.35, 3.1.3.5, 3.1.3.89
   H2O + NMN => phosphate + N-Ribosylnicotinamide  (cytosol)
   Genes: g.2555.peg.1693